A KEGG organism pathway
Organism: Mycobacteroides abscessus subsp. massiliense GO 06 (Prokaryotes > Bacteria > Actinomycetota > Mycobacteroides)
Derived from the reference map by orthology, which does not show that the pathway is active here.

[Reaction sequence 1]
Step 1: Acetyl-CoA <=> Acetyl phosphate. Acetyl-CoA + Orthophosphate <=> CoA + Acetyl phosphate (R00230, EC 2.3.1.8). Catalysed by phosphate acetyltransferase: MYCMA_2353.
Step 2: Acetyl phosphate <=> Acetate. ATP + Acetate <=> ADP + Acetyl phosphate (R00315, EC 2.7.2.1). Catalysed by acetate kinase: MYCMA_2352.

[Reaction sequence 2 (genes listed for only part of it)]
Step 1: Acetyl-CoA => Pyruvate. 2 Reduced ferredoxin + Acetyl-CoA + CO2 + 2 H+ <=> 2 Oxidized ferredoxin + Pyruvate + CoA (R01196, EC 1.2.7.11). Catalysed by 2-oxoglutarate/2-oxoacid ferredoxin oxidoreductase subunit alpha: MYCMA_10580; 2-oxoglutarate/2-oxoacid ferredoxin oxidoreductase subunit beta: MYCMA_10575.
Step 2: Pyruvate => Phosphoenolpyruvate. Reaction R00199 or R00206. No gene is listed for this step.
Step 3: Phosphoenolpyruvate => Oxaloacetate. Reaction R00345. No gene is listed for this step.
- Alternative to steps 2-3: Pyruvate => Oxaloacetate. ATP + Pyruvate + HCO3- <=> ADP + Orthophosphate + Oxaloacetate (R00344, EC 6.4.1.1). Catalysed by pyruvate carboxylase: MYCMA_1795.
Step 4: Oxaloacetate => (S)-Malate. Reaction R00342. No gene is listed for this step.
Step 5: (S)-Malate <=> Fumarate. (S)-Malate <=> Fumarate + H2O (R01082, EC 4.2.1.2). Catalysed by fumarate hydratase, class II: MYCMA_0668.
Step 6: Fumarate <=> Succinate. Quinone + Succinate <=> Hydroquinone + Fumarate (R02164, EC 1.3.5.1). Catalysed by succinate dehydrogenase flavoprotein subunit: MYCMA_2019, sdhA (MYCMA_2457); succinate dehydrogenase iron-sulfur subunit: MYCMA_2020, MYCMA_2458; succinate dehydrogenase cytochrome b subunit: MYCMA_05645; succinate dehydrogenase membrane anchor subunit: MYCMA_05640.
Step 7: Succinate => Succinyl-CoA. ATP + Succinate + CoA <=> ADP + Orthophosphate + Succinyl-CoA (R00405, EC 6.2.1.5). Catalysed by succinyl-CoA synthetase alpha subunit: MYCMA_0561; succinyl-CoA synthetase beta subunit: MYCMA_0560.
Step 8: Succinyl-CoA => 2-Oxoglutarate. 2 Reduced ferredoxin + Succinyl-CoA + CO2 + 2 H+ <=> 2 Oxidized ferredoxin + 2-Oxoglutarate + CoA (R01197, EC 1.2.7.11, 1.2.7.3). Catalysed by 2-oxoglutarate/2-oxoacid ferredoxin oxidoreductase subunit alpha: MYCMA_10580; 2-oxoglutarate/2-oxoacid ferredoxin oxidoreductase subunit beta: MYCMA_10575.
Step 9: 2-Oxoglutarate => Isocitrate. Isocitrate + NADP+ <=> 2-Oxoglutarate + CO2 + NADPH + H+ (R00267, EC 1.1.1.42). Catalysed by isocitrate dehydrogenase: MYCMA_2026.
Step 10: Isocitrate => cis-Aconitate. Isocitrate <=> cis-Aconitate + H2O (R01900, EC 4.2.1.3). Catalysed by aconitate hydratase A / 2-methylisocitrate dehydratase: MYCMA_1493.
Step 11: cis-Aconitate => Citrate. Citrate <=> cis-Aconitate + H2O (R01325, EC 4.2.1.3). Catalysed by aconitate hydratase A / 2-methylisocitrate dehydratase: MYCMA_1493.
Step 12: Citrate => (3S)-Citryl-CoA. Reaction R01322. No gene is listed for this step.
Step 13: (3S)-Citryl-CoA => Oxaloacetate + Acetyl-CoA. Reaction R00354. No gene is listed for this step.

[Further reactions]
- Acetyl-CoA => Malonyl-CoA. ATP + Acetyl-CoA + HCO3- <=> ADP + Orthophosphate + Malonyl-CoA (R00742, EC 6.4.1.2). Catalysed by acetyl-CoA carboxylase biotin carboxyl carrier protein: MYCMA_05930.
- (S)-Methylmalonyl-CoA => (R)-Methylmalonyl-CoA. (R)-Methylmalonyl-CoA <=> (S)-Methylmalonyl-CoA (R02765, EC 5.1.99.1). Catalysed by methylmalonyl-CoA/ethylmalonyl-CoA epimerase: MYCMA_0789.
- (R)-Methylmalonyl-CoA <=> Succinyl-CoA (R00833, EC 5.4.99.2). Catalysed by methylmalonyl-CoA mutase: MYCMA_1479, MYCMA_1480.
- Acetoacetyl-CoA => Acetyl-CoA. 2 Acetyl-CoA <=> CoA + Acetoacetyl-CoA (R00238, EC 2.3.1.9). Catalysed by acetyl-CoA C-acetyltransferase: MYCMA_0436, MYCMA_04600, MYCMA_05375, MYCMA_0634, MYCMA_0790, MYCMA_12185, MYCMA_2468.
- 10-Formyltetrahydrofolate => 5,10-Methenyltetrahydrofolate. 5,10-Methenyltetrahydrofolate + H2O <=> 10-Formyltetrahydrofolate + H+ (R01655, EC 3.5.4.9). Catalysed by methylenetetrahydrofolate dehydrogenase (NADP+) / methenyltetrahydrofolate cyclohydrolase: MYCMA_2030.
- 5,10-Methenyltetrahydrofolate => 5,10-Methylenetetrahydrofolate. 5,10-Methylenetetrahydrofolate + NADP+ <=> 5,10-Methenyltetrahydrofolate + NADPH (R01220, EC 1.5.1.5). Catalysed by methylenetetrahydrofolate dehydrogenase (NADP+) / methenyltetrahydrofolate cyclohydrolase: MYCMA_2030.
- 5,10-Methylenetetrahydrofolate => 5-Methyltetrahydrofolate. 5-Methyltetrahydrofolate + NAD+ <=> 5,10-Methylenetetrahydrofolate + NADH + H+ (R07168, EC 1.5.1.54). Catalysed by methylenetetrahydrofolate reductase (NADH): MYCMA_1044.
- Acetate => Acetyl-CoA. ATP + Acetate + CoA <=> AMP + Diphosphate + Acetyl-CoA (R00235, EC 6.2.1.1). Catalysed by acetyl-CoA synthetase: MYCMA_0219.

The pathway described above: Carbon fixation pathways in prokaryotes - Mycobacteroides abscessus subsp. massiliense GO 06
KEGG pathway mmv00720
Class: Metabolism > Energy metabolism

[Modules complete in this genome]
- Phosphate acetyltransferase-acetate kinase pathway, acetyl-CoA => acetate (M00579)
